MetaCyc:L-phenylalanine biosynthesis II in an organism or community that the file does not name
Subsystem of Model Exported from COBRA Toolbox (emilpaulitz/PCM), a genome-scale metabolic model of an organism or community that the file does not name. It holds 4 reactions and 7 genes.

1. Chorismate pyruvatemutase (R01715), EC 5.4.99.5
   Chorismate <-> Prephenate  (chloroplast)
   Genes: ATZin9_3G37990

2. L-arogenate:2-oxoglutarate aminotransferase (R07276), EC 2.6.1.79
   alpha-Ketoglutarate, 2-Oxoglutarate + Arogenate <-> Glutamate + Prephenate  (chloroplast)
   Genes: ATZin9_2G23190

3. L-arogenate:2-oxoglutarate aminotransferase (R01731), EC 2.6.1.57, 2.6.1.78
   Oxaloacetate + Arogenate <-> Aspartate + Prephenate  (chloroplast)
   Genes: At2g22250
   Note: Imported from aragem model, gpr from Uniprot

4. AGN dehydratase (AGNDA_h), EC 4.2.1.91
   H+, proton + Arogenate -> H2O, water + CO2, carbon dioxide + Phenylalanine  (chloroplast)
   Genes: ATZin9_1G17080 or ATZin9_2G28340 or ATZin9_3G16950 or ATZin9_5G29300

Genes: ATZin9_3G37990, ATZin9_2G23190, ATZin9_1G17080, ATZin9_2G28340, ATZin9_3G16950, ATZin9_5G29300, At2g22250